Path2Models BMID000000141396: Lipopolysaccharide biosynthesis
Organism: Liberibacter asiaticus (strain psy62)
9 reactions and 8 genes.
The model assigns no subsystems; reactions are grouped by the KEGG pathway of their KEGG reaction, so a group may be only a fragment of its pathway. Arrows are two-way because the pipeline did not curate directions.

1. CMP-3-deoxy-D-manno-oct-2-ulosonate:(KDO)-lipid IVA 3-deoxy-D-manno-oct-2-ulosonate transferase, EC 2.4.99.13
   H(+) + CMP + (KDO)2-lipid IVA <=> (KDO)-lipid IVA + CMP-3-deoxy-D-manno-octulosonate  (intracellular)
   Genes: CLIBASIA_01435

2. CTP:3-deoxy-D-manno-octulosonate cytidylyltransferase, EC 2.7.7.38
   H(+) + diphosphate(3-) + CMP-3-deoxy-D-manno-octulosonate <=> CTP(3-) + 3-deoxy-D-manno-octulosonate  (intracellular)
   Genes: CLIBASIA_03280

3. CMP-3-deoxy-D-manno-oct-2-ulosonate:lipid IVA 3-deoxy-D-manno-oct-2-ulosonate transferase, EC 2.4.99.12
   H(+) + (KDO)-lipid IVA + CMP <=> lipid IVA(4-) + CMP-3-deoxy-D-manno-octulosonate  (intracellular)
   Genes: CLIBASIA_01435

4. ATP:2,3,2',3'-tetrakis(3-hydroxytetradecanoyl)-D-glucosaminyl-beta-D-1,6-glucosaminyl-alpha-phosphate 4-O'-phosphotransferase, EC 2.7.1.130
   H(+) + lipid IVA(4-) + ADP <=> lipid A disaccharide + ATP  (intracellular)
   Genes: CLIBASIA_01430

5. UDP-2,3-bis(3-hydroxytetradecanoyl)glucosamine:2,3-bis-(3-hydroxytetradecanoyl)-alpha-D-glucosaminyl-1-phosphate 2,3-bis(3-hydroxytetradecanoyl)-glucosaminyltransferase, EC 2.4.1.182
   H(+) + lipid A disaccharide + UDP <=> UDP-2,3-bis(3-hydroxytetradecanoyl)-D-glucosamine(2-) + lipid X(2-)  (intracellular)
   Genes: CLIBASIA_03290

6. (3R)-3-hydroxymyristoyl-[acyl-carrier protein]:UDP-3-O-[(3R)-3-hydroxymyristoyl]-alpha-D-glucosamine N-acetyltransferase, EC 2.3.1.191
   UDP-2,3-bis(3-hydroxytetradecanoyl)-D-glucosamine(2-) + holo-[acyl-carrier protein] <=> (3R)-3-Hydroxytetradecanoyl-[acyl-carrier protein] + UDP-3-O-[(3R)-3-hydroxytetradecanoyl]-D-glucosamine(1-)  (intracellular)
   Genes: CLIBASIA_03310

7. (R)-3-Hydroxytetradecanoly-[acyl-carrier-protein]:UDP-N-acetyl-glucosamine 3-O-(3-hydroxytetradecanoyl)transferase, EC 2.3.1.129
   UDP-3-O-[(3R)-3-hydroxytetradecanoyl]-N-acetyl-alpha-D-glucosamine + holo-[acyl-carrier protein] <=> (3R)-3-Hydroxytetradecanoyl-[acyl-carrier protein] + UDP-N-acetyl-alpha-D-glucosamine(2-)  (intracellular)
   Genes: CLIBASIA_03300

8. UDP-3-O-[(3R)-3-hydroxymyristoyl]-N-acetylglucosamine amidohydrolase, EC 3.5.1.108
   H2O + UDP-3-O-[(3R)-3-hydroxytetradecanoyl]-N-acetyl-alpha-D-glucosamine <=> UDP-3-O-[(3R)-3-hydroxytetradecanoyl]-D-glucosamine(1-) + acetate  (intracellular)
   Genes: CLIBASIA_05410

9. phosphoenolpyruvate:D-arabinose-5-phosphate C-(1-carboxyvinyl)transferase (phosphate-hydrolysing, 2-carboxy-2-oxoethyl-forming), EC 2.5.1.55, 4.1.2.16
   D-arabinose 5-phosphate + H2O + phosphoenolpyruvate <=> 8-phosphonato-3-deoxy-D-manno-oct-2-ulosonate(3-) + phosphate  (intracellular)
   Genes: CLIBASIA_02780